Path2Models BMID000000141870: Aflatoxin biosynthesis
Organism: Bacillus cellulosilyticus (strain ATCC 21833 / DSM 2522 / FERM P-1141 / JCM 9156 / N-4)
1 reaction and 4 genes.
The model assigns no subsystems; reactions are grouped by the KEGG pathway of their KEGG reaction, so a group may be only a fragment of its pathway. Arrows are two-way because the pipeline did not curate directions.

1. Acetyl-CoA:carbon-dioxide ligase (ADP-forming), EC 6.4.1.2
   H(+) + malonyl-CoA(5-) + ADP + phosphate <=> acetyl-CoA(4-) + ATP + bicarbonate  (intracellular)
   Genes: Bcell_1710 or Bcell_1711 or Bcell_3226 or Bcell_3227
   KEGG R00742